Threonine and Lysine Metabolism in an organism or community that the file does not name
Subsystem of BU_carveme_hom (zimmmermann-kogadeeva-group/GEMsembler), a genome-scale metabolic model of an organism or community that the file does not name. It holds 16 reactions and 14 genes.
The model file names no subsystems; reactions are grouped by the subsystem or pathway that their identifiers have in BiGG, VMH, KEGG or MetaCyc, so a group may be only a fragment of its pathway.

reaction | equation | compartment | EC | gene rule | PMID
APPLDHr: Aminopropanol dehydrogenase reversible | Aminoacetone + H+ + NADH ⇌ 1-Aminopropan-2-ol + NAD+ | cytosol | 1.1.1.75, 2.3.1.37 | - | -
ASPK: Aspartate kinase | L-Aspartate + ATP ⇌ 4-Phospho-L-aspartate + ADP | cytosol | 2.7.2.4 | WP_005828504.1 or WP_005831418.1 or WP_008662927.1 | -
ASAD: Aspartate-semialdehyde dehydrogenase | L-Aspartate 4-semialdehyde + NADP+ + Phosphate ⇌ 4-Phospho-L-aspartate + H+ + NADPH | cytosol | 1.2.1.11 | WP_005824925.1 | -
ATHRDHr: L-allo-threonine dehydrogenase | L-Allo-threonine + NADP+ ⇌ L-2-Amino-3-oxobutanoate + H+ + NADPH | cytosol | 1.1.1.381 | WP_034525612.1 | -
HSDy: Homoserine dehydrogenase (NADPH) | L-Homoserine + NADP+ ⇌ L-Aspartate 4-semialdehyde + H+ + NADPH | cytosol | 1.1.1.3 | WP_005828504.1 | -
DHDPS: Dihydrodipicolinate synthase | L-Aspartate 4-semialdehyde + Pyruvate → 2,3-Dihydrodipicolinate + 2 H2O + H+ | cytosol | - | WP_005827769.1 | -
DHDPRy: Dihydrodipicolinate reductase (NADPH) | 2,3-Dihydrodipicolinate + H+ + NADPH → NADP+ + 2,3,4,5-Tetrahydrodipicolinate | cytosol | 1.3.1.26 | WP_005826055.1 | -
THDPS: Tetrahydrodipicolinate succinylase | H2O + Succinyl-CoA + 2,3,4,5-Tetrahydrodipicolinate → CoA + N-Succinyl-2-L-amino-6-oxoheptanedioate | cytosol | 2.3.1.117 | - | -
SDPTA: Succinyldiaminopimelate transaminase | 2-Oxoglutarate + N-Succinyl-LL-2,6-diaminoheptanedioate ⇌ L-Glutamate + N-Succinyl-2-L-amino-6-oxoheptanedioate | cytosol | 2.6.1.17 | WP_005830000.1 | -
SDPDS: Succinyl-diaminopimelate desuccinylase | H2O + N-Succinyl-LL-2,6-diaminoheptanedioate → LL-2,6-Diaminoheptanedioate + Succinate | cytosol | 3.5.1.18 | - | -
DAPE: Diaminopimelate epimerase | LL-2,6-Diaminoheptanedioate ⇌ Meso-2,6-Diaminoheptanedioate | cytosol | 5.1.1.7 | WP_005827555.1 | -
DAPDC: Diaminopimelate decarboxylase | Meso-2,6-Diaminoheptanedioate + H+ → CO2 + L-Lysine | cytosol | 4.1.1.20 | WP_005831416.1 | -
LYSDC: Lysine decarboxylase | H+ + L-Lysine → 1,5-Diaminopentane + CO2 | cytosol | 4.1.1.18 | WP_034526017.1 | -
THRA2: L-allo-Threonine Aldolase | L-Allo-threonine → Acetaldehyde + Glycine | cytosol | - | WP_005829088.1 or WP_034525502.1 | -
THRS: Threonine synthase | H2O + O-Phospho-L-homoserine → Phosphate + L-Threonine | cytosol | 4.2.3.1 | WP_005828500.1 | -
THRA: Threonine aldolase | L-Threonine → Acetaldehyde + Glycine | cytosol | 4.1.2.48, 4.1.2.5 | WP_005829088.1 or WP_034525502.1 | -

Genes: WP_005824925.1, WP_005828504.1, WP_005831418.1, WP_008662927.1, WP_034525612.1, WP_005831416.1, WP_005827555.1, WP_005826055.1, WP_005827769.1, WP_034526017.1, WP_005830000.1, WP_005829088.1, WP_034525502.1, WP_005828500.1